525326.3 (emmamglass/ProbioticsAndWomensHealth): Valine, leucine and isoleucine degradation
Organism: Lactobacillus paragasseri JV-V03
4 reactions and 4 genes.
The model file names no subsystems; reactions are grouped by the subsystem or pathway that their identifiers have in BiGG, VMH, KEGG or MetaCyc, so a group may be only a fragment of its pathway.
Identifiers like lhl:LBHH_0963 are KEGG genes, often of other species, which seem to stand in for this genome's matching genes.

reaction | equation | compartment | EC | gene rule | PMID
rxn35544_c: 3-Hydroxy-2-methylpropanoate:NAD+ oxidoreductase | (2R)-3-hydroxy-2-methylpropanoate + NAD <-> (2S)-2-methyl-3-oxopropanoate + NADH + H+ | cytosol | 1.1.1.31, 1.1.1.35 | lhl:LBHH_0963 or lpw:LpgJCM5343_09700 or lke:WANG_0623 | -
rxn02949_c: (S)-3-Hydroxyisobutyryl-CoA hydro-lyase | Methacrylyl-CoA + H2O <-> (S)-3-Hydroxyisobutyryl-CoA | cytosol | 4.2.1.17 | dex:HWD60_13890 | -
rxn35541_c: Enoyl-Coa Hydratase, 3-Hydroxyisovaleryl-Coa Forming | Dimethylacryloyl-CoA + H2O <-> 3-Hydroxyisovaleryl-CoA | cytosol | 4.2.1.17 | dex:HWD60_13890 | -
rxn37861_c: Unsaturated Acyl-Coa Hydratase | 2-methyl-3-hydroxy-butyryl-CoA <-> Tiglyl-CoA + H2O | cytosol | 4.2.1.17 | dex:HWD60_13890 | -

Genes: lhl:LBHH_0963, lpw:LpgJCM5343_09700, lke:WANG_0623, dex:HWD60_13890